erythritol biosynthesis I in an organism or community that the file does not name
Subsystem of Rectum.out.p_ctg.gfa.seq.fa.len.circular.fa.058 (ParkinsonLab/ChickenGIT_modeling), a genome-scale metabolic model of an organism or community that the file does not name. It holds 4 reactions and 3 genes.

- NADP + Ethanol <=> H+ + Acetaldehyde + NADPH in the cytosol. Ethanol:NADP+ oxidoreductase (EC 1.1.1.2), encoded by Rectum_out_p_ctg_gfa_seq_fa_len_circular_1407801_1405201 or Rectum_out_p_ctg_gfa_seq_fa_len_circular_597588_598745.
- NADP + Glycerol <=> H+ + NADPH + D-Glyceraldehyde in the cytosol. Glycerol:NADP+ oxidoreductase (EC 1.1.1.2), encoded by Rectum_out_p_ctg_gfa_seq_fa_len_circular_1407801_1405201 or Rectum_out_p_ctg_gfa_seq_fa_len_circular_597588_598745 or Rectum_out_p_ctg_gfa_seq_fa_len_circular_931177_930437.
- NADP + Tryptophol <=> H+ + NADPH + Indoleacetaldehyde in the cytosol. indole-3-ethanol:NADP+ oxidoreductase (EC 1.1.1.2), encoded by Rectum_out_p_ctg_gfa_seq_fa_len_circular_1407801_1405201 or Rectum_out_p_ctg_gfa_seq_fa_len_circular_597588_598745.
- NADP + 6-Hydroxyhexanoate <=> H+ + NADPH + 6-Oxohexanoate in the cytosol. 6-Hydroxyhexanoate:NADP+ oxidoreductase (EC 1.1.1.2), encoded by Rectum_out_p_ctg_gfa_seq_fa_len_circular_1407801_1405201 or Rectum_out_p_ctg_gfa_seq_fa_len_circular_597588_598745.

Genes: Rectum_out_p_ctg_gfa_seq_fa_len_circular_1407801_1405201, Rectum_out_p_ctg_gfa_seq_fa_len_circular_597588_598745, Rectum_out_p_ctg_gfa_seq_fa_len_circular_931177_930437